Fe(II) oxidation in Phycisphaera mikurensis
Subsystem of Phycisphaera-mikurensis (paromita98/RECONSTRUCTION-OF-GENOME-SCALE-METABOLIC-MODEL), a genome-scale metabolic model of Phycisphaera mikurensis. It holds 4 reactions and 4 genes.

- 4 H+ + O2 + 4 Cytochrome c2+ → 2 H2O + 4 Cytochrome c3+ in the cytosol. Ferrocytochrome-c:oxygen oxidoreductase (EC 1.9.3.1), encoded by NC_017080_1_3492800_3494557 and NC_017080_1_3494801_3496156 and NC_017080_1_3496261_3496698.
- H+ + NADH + Menaquinone 7 → NAD + mql7 in the cytosol. quinone reductase (EC 1.6.5.2), no gene assigned.
- H+ + NADH + Q → NAD + QH2 in the cytosol. NADH:ubiquinone oxidoreductase (EC 1.6.5.9), encoded by NC_017080_1_1968003_1969277.
- H+ + NADH + 2-Demethylmenaquinone 8 → NAD + 2-Demethylmenaquinol 8 in the cytosol. quinone reductase (EC 1.6.5.2), no gene assigned.